Fatty acid oxidation in Bifidobacterium mongoliense DSM 21395
Subsystem of AGORA 1.03 Bifidobacterium mongoliense DSM 21395, a genome-scale metabolic model of Bifidobacterium mongoliense DSM 21395. It holds 8 reactions and 1 gene.

1. acetyl-CoA C-acyltransferase (butanoyl-CoA) (r), EC 2.3.1.16, 2.3.1.9
   Acetyl-CoA + Butanoyl-CoA <=> 3-Oxohexanoyl-CoA + Coenzyme A  (cytosol)
   Genes: g.239961.CDS.117 or g.239961.CDS.117

2. acetyl-CoA C-acyltransferase (hexanoyl-CoA) (r), EC 2.3.1.9
   Acetyl-CoA + Hexanoyl-CoA (n-C6:0CoA) <=> 3-Oxooctanoyl-CoA + Coenzyme A  (cytosol)
   Genes: g.239961.CDS.117

3. acetyl-CoA C-acyltransferase (octanoyl-CoA) (r), EC 2.3.1.16, 2.3.1.9
   Acetyl-CoA + Octanoyl-CoA (n-C8:0CoA) <=> 3-Oxodecanoyl-CoA + Coenzyme A  (cytosol)
   Genes: g.239961.CDS.117

4. acetyl-CoA C-acyltransferase (decanoyl-CoA) (r), EC 2.3.1.9
   Acetyl-CoA + Decanoyl-CoA (n-C10:0CoA) <=> 3-Oxododecanoyl-CoA + Coenzyme A  (cytosol)
   Genes: g.239961.CDS.117

5. acetyl-CoA C-acyltransferase (dodecanoyl-CoA) (r), EC 2.3.1.16, 2.3.1.9
   Acetyl-CoA + Dodecanoyl-CoA (n-C12:0CoA) <=> 3-Oxotetradecanoyl-CoA + Coenzyme A  (cytosol)
   Genes: g.239961.CDS.117

6. acetyl-CoA C-acyltransferase (tetradecanoyl-CoA) (r), EC 2.3.1.155, 2.3.1.16, 2.3.1.9
   Acetyl-CoA + Tetradecanoyl-CoA (n-C14:0CoA) <=> 3-oxopalmitoyl-CoA(4-) + Coenzyme A  (cytosol)
   Genes: g.239961.CDS.117

7. Acetyl Coenzyme A Acp Transacylase, EC 2.3.1.-, 2.3.1.179, 2.3.1.180
   acyl carrier protein + Acetyl-CoA <=> Acetyl-ACP + Coenzyme A  (cytosol)

8. Malonyl Coenzyme A-Acp Transacylase, EC 2.3.1.-, 2.3.1.0, 2.3.1.39
   acyl carrier protein + Malonyl-CoA <=> Coenzyme A + Malonyl-[acyl-carrier protein]  (cytosol)